Lysine degradation in Singulisphaera acidiphila DSM 18658
Subsystem of KBase model GCF_000242455.2, a genome-scale metabolic model of Singulisphaera acidiphila DSM 18658. It holds 3 reactions and 4 genes.
The model file names no subsystems; reactions are grouped by the subsystem or pathway that their identifiers have in BiGG, VMH, KEGG or MetaCyc, so a group may be only a fragment of its pathway.

reaction | equation | compartment | EC | gene rule | PMID
6-Amino-2-oxohexanoate cyclation | 2-Oxo-6-aminocaproate → H2O + H+ + delta1-Piperideine-2-carboxylate | cytosol | - | - | -
L-Lysine 2,3-aminomutase | L-Lysine ⇌ L-beta-Lysine | cytosol | 5.4.3.2 | SINAC_RS30385 | -
Butanoyl-CoA:(acceptor) 2,3-oxidoreductase | NADH + H+ + Crotonyl-CoA → NAD + Butyryl-CoA | cytosol | 1.3.1.44, 1.3.8.1 | SINAC_RS16720 and SINAC_RS07775 and SINAC_RS26560 | -